One subsystem of AGORA2 Escherichia coli KTE89, a genome-scale metabolic model of Escherichia coli KTE89, version 2.01: 3 reactions and 8 genes.

1. Superoxide Dismutase, EC 1.15.1.1
   2 H+ + 2 superoxide → Hydrogen peroxide + O2  (cytosol)
   Genes: A1W9_RS03770 or (WP_000007283.1 or A1W9_RS15760) or A1W9_RS15805 or WP_001298528.1
   KEGG R00275; MetaNetX MNXR104498

2. hydrogen peroxide reductase (thioredoxin), EC 1.11.1.7
   Hydrogen peroxide + Reduced thioredoxin → 2 H2O + Oxidized thioredoxin  (cytosol)
   Genes: A1W9_RS04475
   MetaNetX MNXR84323

3. Hydrogen-Peroxide:Hydrogen-Peroxide Oxidoreductase Ec:1.11.1.6
   2 Hydrogen peroxide → 2 H2O + O2  (cytosol)
   Genes: (A1W9_RS15395 or A1W9_RS03580) or (A1W9_RS03580 or A1W9_RS15395)
   MetaNetX MNXR1045

Subsystem: ROS detoxification